SRR9275340.asm1 (Gibbons-Lab/2021_microbiome_course_data): Methionine Metabolism
Organism: an organism or community that the file does not name
29 reactions and 16 genes.
The model file names no subsystems; reactions are grouped by the subsystem or pathway that their identifiers have in BiGG, VMH, KEGG or MetaCyc, so a group may be only a fragment of its pathway.

1. Acireductone dioxygenase, EC 1.13.11.54
   1,2-Dihydroxy-5-(methylthio)pent-1-en-3-one + O2 => 4-Methylthio-2-oxobutanoate + Formate + H+  (cytosol)
   Rhea 24504, 24505; KEGG R07364; MetaNetX MNXR95227

2. Methionine transaminase, EC 2.6.1.5, 2.6.1.57
   4-Methylthio-2-oxobutanoate + L-Glutamate <=> 2-Oxoglutarate + H+ + L-Methionine  (cytosol)
   Genes: k141_141_246
   Rhea 25796, 25797; KEGG R07396; MetaNetX MNXR95923

3. Methionine adenosyltransferase, EC 2.5.1.6
   ATP + H2O + L-Methionine => S-Adenosyl-L-methionine + Phosphate + Diphosphate  (cytosol)
   Genes: k141_141_545 or k141_79_61
   Rhea 21080, 21081; KEGG R00177; MetaNetX MNXR101407

4. Cytosine 5 methyltransferase, EC 2.1.1.37
   S-Adenosyl-L-methionine + Cytosine <=> 5-Methylcytosine + S-Adenosyl-L-homocysteine + H+  (cytosol)
   MetaNetX MNXR97062

5. S-adenosylhomocysteine nucleosidase, EC 3.2.2.9
   S-Adenosyl-L-homocysteine + H2O => Adenine + S-Ribosyl-L-homocysteine  (cytosol)
   Genes: k141_141_276 or k141_141_497
   Rhea 17805, 17806; KEGG R00194; MetaNetX MNXR95625

6. S-ribosylhomocysteine cleavage enzyme, EC 4.4.1.21
   S-Ribosyl-L-homocysteine => 4,5-dihydroxy-2,3-pentanedione + L-Homocysteine  (cytosol)
   Genes: k141_141_493
   Rhea 17753, 17754; KEGG R01291; MetaNetX MNXR104026

7. 4,5-dihydroxy-2,3-pentanedione cyclization (spontaneous)
   4,5-dihydroxy-2,3-pentanedione => (2R,4S)-2-methyl-2,4-dihydroxydihydrofuran-3-one  (cytosol)
   Genes: none (spontaneous)
   Rhea 35155, 35156; MetaNetX MNXR97442

8. (2R,4S)-2-methyl-2,3,3,4-tetrahydroxytetrahydrofuran synthesis (spontaneous)
   H2O + (2R,4S)-2-methyl-2,4-dihydroxydihydrofuran-3-one => (2R,4S)-2-methyl-2,3,3,4-tetrahydroxytetrahydrofuran  (cytosol)
   Genes: none (spontaneous)
   Rhea 35159, 35160; MetaNetX MNXR101756

9. Cystathionine beta synthase, EC 4.2.1.22
   L-Homocysteine + L-Serine => L-Cystathionine + H2O  (cytosol)
   Genes: k141_141_490
   Rhea 10112, 10113; KEGG R01290; MetaNetX MNXR97019

10. Cystathionine g lyase, EC 4.4.1.1
   L-Cystathionine + H2O => 2-Oxobutanoate + L-Cysteine + Ammonium  (cytosol)
   Genes: k141_141_420 or k141_141_491 or k141_141_509
   Rhea 14005, 14006; KEGG R01001; MetaNetX MNXR97012

11. Metb1 (rev), EC 2.5.1.48
   O Acetyl L homoserine + L-Cysteine <=> Acetate + L-Cystathionine + H+  (cytosol)
   Genes: k141_141_491 or k141_141_509
   Rhea 30931, 30932; KEGG R03217; MetaNetX MNXR95637

12. HCYSS2
   Acetate + H+ + L-Homocysteine + Sulfite + Oxidized thioredoxin => O Acetyl L homoserine + Reduced thioredoxin + Thiosulfate  (cytosol)
   Genes: k141_141_602

13. O acetylhomoserine  thiol  lyase, EC 2.5.1.49
   O Acetyl L homoserine + Methanethiol => Acetate + H+ + L-Methionine  (cytosol)
   Genes: k141_141_602 or (k141_141_420 and k141_141_490)
   Rhea 10048, 10049; KEGG R00651; MetaNetX MNXR95634

14. Methionine g lyase, EC 4.4.1.11
   H2O + L-Methionine => 2-Oxobutanoate + Methanethiol + Ammonium  (cytosol)
   Genes: k141_141_491 or k141_141_509 or k141_141_602
   Rhea 23800, 23801; KEGG R00654; MetaNetX MNXR101474

15. MS_1
   L-Homocysteine + 5 Methyltetrahydropteroyltri L glutamate C25H36N8O12 <=> Tetrahydropteroyltri L glutamate C24H34N8O12 + L-Methionine  (cytosol)
   Genes: k141_153_24

16. O acetylhomoserine  thiol  lyase, EC 2.5.1.49
   O Acetyl L homoserine + Hydrogen sulfide => Acetate + H+ + L-Homocysteine  (cytosol)
   Genes: k141_141_420 or k141_141_491 or k141_141_602
   Rhea 27822, 27823; KEGG R01287; MetaNetX MNXR95631

17. Homocysteine S-methyltransferase, EC 2.1.1.10
   S-Adenosyl-L-methionine + L-Homocysteine => S-Adenosyl-L-homocysteine + H+ + L-Methionine  (cytosol)
   Genes: k141_161_82
   Rhea 21820, 21821; KEGG R00650; MetaNetX MNXR100577

18. Homocysteine Methyltransferase, EC 2.1.1.10
   L-Homocysteine + S-Methyl-L-methionine => H+ + 2 L-Methionine  (cytosol)
   Rhea 26337, 26338; KEGG R11063; MetaNetX MNXR100578

19. Methionine synthase, EC 2.1.1.13
   5-Methyltetrahydrofolate + L-Homocysteine => H+ + L-Methionine + 5,6,7,8-Tetrahydrofolate  (cytosol)
   Genes: k141_72_71
   Rhea 11172, 11173; KEGG R00946; MetaNetX MNXR101481

20. 5 methyltetrahydropteroyltriglutamate homocysteine S methyltransferase, EC 2.1.1.14
   L-Homocysteine + 5 Methyltetrahydropteroyltri L glutamate C25H36N8O12 => Tetrahydropteroyltri L glutamate C24H34N8O12 + L-Methionine  (cytosol)
   Genes: k141_72_71
   Rhea 21196, 21197; KEGG R04405; MetaNetX MNXR101555

21. O succinylhomoserine lyase  H2S, EC 2.5.1.-, 2.5.1.48
   Hydrogen sulfide + O-Succinyl-L-homoserine <=> L-Homocysteine + Succinate + H+  (cytosol)
   Genes: k141_141_509 or k141_141_602
   Rhea 27826, 27827; KEGG R01288; MetaNetX MNXR104382

22. O-succinylhomoserine lyase (H2S), EC 2.5.1.-, 2.5.1.48
   Hydrogen sulfide + O-Succinyl-L-homoserine <=> H+ + L-Homocysteine + Succinate  (cytosol)
   Genes: k141_141_491 or k141_141_602
   Rhea 27826, 27827; KEGG R01288; MetaNetX MNXR104382

23. L-methionine-S-oxide reductase, EC 1.8.4.13, 1.8.4.14
   L-Methionine Sulfoxide + Reduced thioredoxin => H2O + L-Methionine + Oxidized thioredoxin  (cytosol)
   KEGG R02025; MetaNetX MNXR101484

24. L-methionine-R-sulfoxide reductase, EC 1.8.4.14
   L-methionine-R-sulfoxide + Reduced thioredoxin => H2O + L-Methionine + Oxidized thioredoxin  (cytosol)
   KEGG R07608; MetaNetX MNXR138594

25. Cystathionine b-lyase, EC 4.4.1.8
   L-Cystathionine + H2O => L-Homocysteine + Ammonium + Pyruvate  (cytosol)
   Genes: k141_141_491 or k141_141_509 or k141_141_654
   Rhea 13965, 13966; KEGG R01286; MetaNetX MNXR96469

26. O-succinylhomoserine lyase (L-cysteine), EC 2.5.1.48
   L-Cysteine + O-Succinyl-L-homoserine => L-Cystathionine + H+ + Succinate  (cytosol)
   Genes: k141_141_420 or k141_141_491 or k141_141_509 or k141_141_602
   Rhea 20397, 20398; KEGG R03260; MetaNetX MNXR104380

27. Homoserine O trans acetylase, EC 2.3.1.31
   Acetyl-CoA + L-Homoserine => O Acetyl L homoserine + CoA  (cytosol)
   Genes: k141_141_602 or k141_49_119
   Rhea 13701, 13702; KEGG R01776; MetaNetX MNXR100736

28. Homoserine O-succinyltransferase, EC 2.3.1.46
   L-Homoserine + Succinyl-CoA => CoA + O-Succinyl-L-homoserine  (cytosol)
   Genes: k141_49_119
   Rhea 22008, 22009; KEGG R01777; MetaNetX MNXR100741

29. O succinylhomoserine lyase  elimination   reversible, EC 2.5.1.48, 4.2.99.9
   H2O + O-Succinyl-L-homoserine => 2-Oxobutanoate + H+ + Ammonium + Succinate  (cytosol)
   Genes: k141_141_491 or k141_141_509
   KEGG R00999; MetaNetX MNXR104384

Genes: k141_141_276, k141_141_497, k141_141_602, k141_141_420, k141_141_490, k141_141_491, k141_141_246, k141_141_509, k141_141_654, k141_161_82, k141_49_119, k141_141_545, k141_79_61, k141_72_71, k141_153_24, k141_141_493